Pentose and glucuronate interconversions - Enterobacteriaceae bacterium FGI 57
KEGG pathway ebf00040
Organism: Enterobacteriaceae bacterium FGI 57 (Prokaryotes > Bacteria > Enterobacteria > unclassified Enterobacteriaceae)
Derived from the reference map by orthology, which does not show that the pathway is active here.
Class: Metabolism > Carbohydrate metabolism

[Glucuronate degradation, glucuronate => pyruvate + glyceraldehyde-3P (module M00061, complete in this genome)]
1) D-Glucuronate <=> D-Fructuronate (R01482, EC 5.3.1.12). Catalysed by glucuronate isomerase: D782_0596.
2) D-Fructuronate <=> D-Mannonate. D-Mannonate + NAD+ <=> D-Fructuronate + NADH + H+ (R02454, EC 1.1.1.57). Catalysed by fructuronate reductase: D782_2221.
3) D-Mannonate <=> 2-Dehydro-3-deoxy-D-gluconate. D-Mannonate <=> 2-Dehydro-3-deoxy-D-gluconate + H2O (R05606, EC 4.2.1.8). Catalysed by mannonate dehydratase: D782_1454, D782_3580; mannonate dehydratase: D782_2224.
4) 2-Dehydro-3-deoxy-D-gluconate <=> 2-Dehydro-3-deoxy-6-phospho-D-gluconate. ATP + 2-Dehydro-3-deoxy-D-gluconate <=> ADP + 2-Dehydro-3-deoxy-6-phospho-D-gluconate (R01541, EC 2.7.1.45). Catalysed by 2-dehydro-3-deoxygluconokinase: D782_0178, D782_0211.
5) 2-Dehydro-3-deoxy-6-phospho-D-gluconate <=> Pyruvate + D-Glyceraldehyde 3-phosphate. 2-Dehydro-3-deoxy-6-phospho-D-gluconate <=> D-Glyceraldehyde 3-phosphate + Pyruvate (R05605, EC 4.1.2.14). Catalysed by 2-dehydro-3-deoxyphosphogluconate aldolase / (4S)-4-hydroxy-2-oxoglutarate aldolase: D782_1790.

[Galacturonate degradation, bacteria, galacturonate => pyruvate + glyceraldehyde-3P (module M00631, complete in this genome)]
1) D-Galacturonate <=> D-Tagaturonate (R01983, EC 5.3.1.12). Catalysed by glucuronate isomerase: D782_0596.
2) D-Tagaturonate => D-Altronate. D-Altronate + NAD+ <=> D-Tagaturonate + NADH + H+ (R02555, EC 1.1.1.58). Catalysed by tagaturonate reductase: D782_2185.
3) D-Altronate => 2-Dehydro-3-deoxy-D-gluconate. D-Altronate <=> 2-Dehydro-3-deoxy-D-gluconate + H2O (R01540, EC 4.2.1.7). Catalysed by altronate hydrolase: D782_0597.
4) 2-Dehydro-3-deoxy-D-gluconate <=> 2-Dehydro-3-deoxy-6-phospho-D-gluconate. Reaction R01541 (D782_0178, D782_0211), as in step 4 of module M00061.
5) 2-Dehydro-3-deoxy-6-phospho-D-gluconate <=> Pyruvate + D-Glyceraldehyde 3-phosphate. Reaction R05605 (D782_1790), as in step 5 of module M00061.

[Further reactions]
  UDP-glucose <=> UDP-glucuronate. UDP-glucose + H2O + 2 NAD+ <=> UDP-glucuronate + 2 NADH + 2 H+ (R00286, EC 1.1.1.22). Catalysed by UDPglucose 6-dehydrogenase: D782_1598.
  D-Xylulose <=> D-Xylulose 5-phosphate. ATP + D-Xylulose <=> ADP + D-Xylulose 5-phosphate (R01639, EC 2.7.1.17). Catalysed by xylulokinase: D782_0163.
  Pectin => Pectate. Pectin + n H2O <=> n Methanol + Pectate (R02362, EC 3.1.1.11). Catalysed by pectinesterase: D782_3078.
  D-Glucose 1-phosphate => UDP-glucose. UTP + D-Glucose 1-phosphate <=> Diphosphate + UDP-glucose (R00289, EC 2.7.7.9). Catalysed by UTP--glucose-1-phosphate uridylyltransferase: D782_1584, D782_1916.
  L-Gulonate <=> D-Fructuronate. L-Gulonate + NAD+ <=> D-Fructuronate + NADH + H+ (R10848, EC 1.1.1.380). Catalysed by L-gulonate 5-dehydrogenase: D782_2223.
  3-Dehydro-L-gulonate <=> (4R,5S)-4,5,6-Trihydroxy-2,3-dioxohexanoate. 3-Dehydro-L-gulonate + NAD+ <=> (4R,5S)-4,5,6-Trihydroxy-2,3-dioxohexanoate + NADH + H+ (R02637, EC 1.1.1.130). Catalysed by 3-dehydro-L-gulonate 2-dehydrogenase: D782_0150.
  3-Dehydro-L-gulonate <=> (4R,5S)-4,5,6-Trihydroxy-2,3-dioxohexanoate. 3-Dehydro-L-gulonate + NADP+ <=> (4R,5S)-4,5,6-Trihydroxy-2,3-dioxohexanoate + NADPH + H+ (R02639, EC 1.1.1.130). Catalysed by 3-dehydro-L-gulonate 2-dehydrogenase: D782_0150.
  3-Dehydro-L-gulonate => 3-Dehydro-L-gulonate 6-phosphate. 3-Dehydro-L-gulonate + ATP <=> 3-Dehydro-L-gulonate 6-phosphate + ADP (R07127, EC 2.7.1.53). Catalysed by L-xylulokinase: D782_0146.
  3-Dehydro-L-gulonate 6-phosphate => L-Xylulose 5-phosphate. 3-Dehydro-L-gulonate 6-phosphate + H+ <=> L-Xylulose 5-phosphate + CO2 (R07125, EC 4.1.1.85). Catalysed by 3-dehydro-L-gulonate-6-phosphate decarboxylase: D782_0145, D782_4071.
  L-Xylulose <=> L-Xylulose 5-phosphate. ATP + L-Xylulose <=> ADP + L-Xylulose 5-phosphate (R01901, EC 2.7.1.53). Catalysed by L-xylulokinase: D782_0146.
  L-Xylulose <=> L-Xylulose 1-phosphate. ATP + L-Xylulose <=> ADP + L-Xylulose 1-phosphate (R01902, EC 2.7.1.5). Catalysed by rhamnulokinase: D782_4444.
  L-Xylulose 1-phosphate <=> Glycerone phosphate + Glycolaldehyde (R01785, EC 4.1.2.19). Catalysed by rhamnulose-1-phosphate aldolase: D782_4446.
  2-Dehydro-3-deoxy-D-xylonate <=> Pyruvate. 2-Dehydro-3-deoxy-D-xylonate <=> Pyruvate + Glycolaldehyde (R01782, EC 4.1.2.28). Catalysed by 2-dehydro-3-deoxy-D-pentonate aldolase: D782_0032.
  D-Xylose <=> D-Xylulose (R01432, EC 5.3.1.5). Catalysed by xylose isomerase: D782_0162.
  Pectate => 4-(4-Deoxy-alpha-D-gluc-4-enuronosyl)-D-galacturonate. Pectate <=> 4-(4-Deoxy-alpha-D-gluc-4-enuronosyl)-D-galacturonate + Pectate (R02361, EC 4.2.2.9). Catalysed by pectate disaccharide-lyase: D782_4530.
  4-(4-Deoxy-alpha-D-gluc-4-enuronosyl)-D-galacturonate => 5-Dehydro-4-deoxy-D-glucuronate. 4-(4-Deoxy-alpha-D-gluc-4-enuronosyl)-D-galacturonate <=> 2 5-Dehydro-4-deoxy-D-glucuronate (R04382, EC 4.2.2.6). Catalysed by oligogalacturonide lyase: D782_0860, D782_0864.
  5-Dehydro-4-deoxy-D-glucuronate <=> (4S)-4,6-Dihydroxy-2,5-dioxohexanoate (R04383, EC 5.3.1.17). Catalysed by 4-deoxy-L-threo-5-hexosulose-uronate ketol-isomerase: D782_0861.
  Digalacturonate => 4-Deoxy-L-threo-hex-4-enopyranuronate. Digalacturonate <=> 4-Deoxy-L-threo-hex-4-enopyranuronate + D-Galacturonate (R13198, EC 4.2.2.6). Catalysed by oligogalacturonide lyase: D782_0860, D782_0864.
  4-Deoxy-L-threo-hex-4-enopyranuronate <=> 5-Dehydro-4-deoxy-D-glucuronate (R13196, EC 4.2.99.25). Catalysed by unsaturated pyranuronate lyase: D782_0869.
  2-Dehydro-3-deoxy-D-gluconate <=> (4S)-4,6-Dihydroxy-2,5-dioxohexanoate. 2-Dehydro-3-deoxy-D-gluconate + NAD+ <=> (4S)-4,6-Dihydroxy-2,5-dioxohexanoate + NADH + H+ (R01542, EC 1.1.1.127). Catalysed by 2-dehydro-3-deoxy-D-gluconate 5-dehydrogenase: D782_0862, D782_2535.
  D-Ribulose 5-phosphate <=> D-Xylulose 5-phosphate (R01529, EC 5.1.3.1). Catalysed by ribulose-phosphate 3-epimerase: D782_0331, D782_3529.
  D-Ribulose <=> D-Ribulose 5-phosphate. ATP + D-Ribulose <=> ADP + D-Ribulose 5-phosphate (R01526, EC 2.7.1.16). Catalysed by L-ribulokinase: D782_3806.
  L-Arabinose <=> L-Ribulose (R01761, EC 5.3.1.4). Catalysed by L-arabinose isomerase: D782_3807.
  L-Ribulose <=> L-Ribulose 5-phosphate. ATP + L-Ribulose <=> ADP + L-Ribulose 5-phosphate (R02439, EC 2.7.1.16). Catalysed by L-ribulokinase: D782_3806.
  L-Ribulose 5-phosphate <=> L-Xylulose 5-phosphate (R03244, EC 5.1.3.22). Catalysed by L-ribulose-5-phosphate 3-epimerase: D782_0144, D782_4070.
  L-Ribulose 5-phosphate <=> D-Xylulose 5-phosphate (R05850, EC 5.1.3.4). Catalysed by L-ribulose-5-phosphate 4-epimerase: D782_0143, D782_3808, D782_4069.

[Modules complete in this genome]
  Glucuronate degradation, glucuronate => pyruvate + glyceraldehyde-3P (M00061)
  Galacturonate degradation, bacteria, galacturonate => pyruvate + glyceraldehyde-3P (M00631)
